m9-EX_glc__D_e:10.0Context_Model (extrevaro/e-merlin), a genome-scale metabolic model of Escherichia coli str. K-12 substr. MG1655: subsystems with one or two reactions
The model file names no subsystems; reactions are grouped by the subsystem or pathway that their identifiers have in BiGG, VMH, KEGG or MetaCyc, so a group may be only a fragment of its pathway.

- 2 Hydrogen peroxide → 2 H2O + O2 in the cytosol. Catalase (EC 1.11.1.21, 1.11.1.6), encoded by katE [b1732] or katG [b3942]. Closed in the default model.
- 2 H+ + 2 Superoxide anion → Hydrogen peroxide + O2 in the cytosol. Superoxide dismutase (EC 1.15.1.1), encoded by sodB [b1656] or sodA [b3908]. Closed in the default model.
Subsystem: ROS Detoxification

- Hydrogen cyanide + Thiosulfate → H+ + Thiocyanate + Sulfite in the cytosol. Cyanide sulfurtransferase (EC 2.8.1.1), encoded by glpE [b3425].
Subsystem: Sulfite metabolism

- 2 Flavodoxin semi oxidized + NADPH → 2 Flavodoxin reduced + H+ + NADP+ in the cytosol. Flavodoxin reductase (NADPH), encoded by (fldA [b0684] and fpr [b3924]) or (fldB [b2895] and fpr [b3924]).
Subsystem: Iron uptake and metabolism

- Glyoxylate + H+ + NADH → Glycolate C2H3O3 + NAD+ in the cytosol. Glycolate dehydrogenase (NAD) (EC 1.1.1.26, 1.1.1.29, 1.1.1.79), encoded by ghrA [b1033] or ghrB [b3553].
- Glyoxylate + H+ + NADPH → Glycolate C2H3O3 + NADP+ in the cytosol. Glycolate dehydrogenase (NADP) (EC 1.1.1.79), encoded by ghrA [b1033] or ghrB [b3553].
Subsystem: Glyoxylate Metabolism

- CO2 + H2O ⇌ H+ + Bicarbonate in the cytosol. HCO3 equilibration reaction (EC 4.2.1.1), encoded by can [b0126] or cynT [b0339].
Subsystem: Butanoate metabolism

- Hydrogen peroxide + Reduced thioredoxin → 2 H2O + Oxidized thioredoxin in the cytosol. Hydrogen peroxide reductase (thioredoxin) (EC 1.11.1.15, 1.11.1.16), encoded by btuE [b1710] or (bcp [b2480] and trxC [b2582]) or (bcp [b2480] and trxA [b3781]).
Subsystem: Cofactor and Prosthetic Group Metabolism